Virion - Bacteriophage lambda - Salmonella enterica subsp. enterica serovar Thompson
KEGG pathway sene03258
Organism: Salmonella enterica subsp. enterica serovar Thompson (Prokaryotes > Bacteria > Enterobacteria > Salmonella)
The steps and any description are KEGG's general ones. This genome's genes are matched to them by orthology.
Class: Genetic Information Processing > Information processing in viruses

[Genes]
IA1_05145: phage tail protein [K26975]
IA1_05150: tail protein [K26976]
